Benzoate degradation - Streptococcus suis SC84 (serotype 2)
KEGG pathway sss00362
Organism: Streptococcus suis SC84 (serotype 2) (Prokaryotes > Bacteria > Bacilli > Streptococcus)
The steps and any description are KEGG's general ones. This genome's genes are matched to them by orthology.
Class: Metabolism > Xenobiotics biodegradation and metabolism

## Reactions
2-Hydroxymuconate <=> gamma-Oxalocrotonate (R03966, EC 5.3.2.6). Catalysed by 4-oxalocrotonate tautomerase: SSUSC84_0749.
Acetoacetyl-CoA => Acetyl-CoA. 2 Acetyl-CoA <=> CoA + Acetoacetyl-CoA (R00238, EC 2.3.1.9). Catalysed by acetyl-CoA C-acetyltransferase: atoB (SSUSC84_1481).
